One subsystem of KBase model GCF_000178835.2, a genome-scale metabolic model of Cellulosilyticum lentocellum DSM 5427: 59 reactions and 66 genes.
The model file names no subsystems; reactions are grouped by the subsystem or pathway that their identifiers have in BiGG, VMH, KEGG or MetaCyc, so a group may be only a fragment of its pathway.

1. L-methionine R-oxide transport via ABC system
   H2O [cytosol] + ATP [cytosol] + L-methionine R-oxide [extracellular space] => ADP [cytosol] + Phosphate [cytosol] + H+ [cytosol] + L-methionine R-oxide [cytosol]
   Genes: CLOLE_RS08105 and CLOLE_RS02120 and CLOLE_RS02115 and CLOLE_RS08110 and CLOLE_RS20875 and CLOLE_RS20880

2. Lead (Pb+2) ABC transporter
   H2O [cytosol] + ATP [cytosol] + Pb [cytosol] => ADP [cytosol] + Phosphate [cytosol] + H+ [cytosol] + Pb [extracellular space]
   Genes: CLOLE_RS19775 and CLOLE_RS11810 and CLOLE_RS18415 and CLOLE_RS12460 and CLOLE_RS06235

3. oligopeptide-transporting ATPase, EC 3.6.3.23, 3.A.1.5.-
   H2O [cytosol] + ATP [cytosol] + L-alanylglycine [extracellular space] => ADP [cytosol] + Phosphate [cytosol] + H+ [cytosol] + L-alanylglycine [cytosol]
   Genes: (CLOLE_RS07445 and CLOLE_RS18965 and CLOLE_RS06705) or CLOLE_RS07435 or (CLOLE_RS06700 and CLOLE_RS07440 and CLOLE_RS18970) or CLOLE_RS18985 or (CLOLE_RS10415 and CLOLE_RS07450 and CLOLE_RS06685)

4. Dipeptide transport via ABC system (ala-thr), EC 3.A.1.5.-
   H2O [cytosol] + ATP [cytosol] + ala-L-Thr-L [extracellular space] => ADP [cytosol] + Phosphate [cytosol] + H+ [cytosol] + ala-L-Thr-L [cytosol]
   Genes: (CLOLE_RS18965 and CLOLE_RS06705 and CLOLE_RS07445) or CLOLE_RS07435 or (CLOLE_RS06700 and CLOLE_RS18970 and CLOLE_RS07440) or CLOLE_RS18985 or (CLOLE_RS10415 and CLOLE_RS07450 and CLOLE_RS06685)

5. Dipeptide transport via ABC system (ala-glu), EC 3.A.1.5.-
   H2O [cytosol] + ATP [cytosol] + ala-L-glu-L [extracellular space] => ADP [cytosol] + Phosphate [cytosol] + H+ [cytosol] + ala-L-glu-L [cytosol]
   Genes: (CLOLE_RS18965 and CLOLE_RS06705 and CLOLE_RS07445) or CLOLE_RS07435 or (CLOLE_RS06700 and CLOLE_RS18970 and CLOLE_RS07440) or CLOLE_RS18985 or (CLOLE_RS10415 and CLOLE_RS07450 and CLOLE_RS06685)

6. salicin transport via PEP:Pyr PTS
   Phosphoenolpyruvate [cytosol] + Salicin [extracellular space] <=> Pyruvate [cytosol] + Salicin-6P [cytosol]
   Genes: CLOLE_RS14865 and CLOLE_RS14860 and CLOLE_RS19665

7. Branched chain amino acid:H+ symporter (Leucine)
   H+ [extracellular space] + L-Leucine [extracellular space] <=> H+ [cytosol] + L-Leucine [cytosol]
   Genes: CLOLE_RS07755 or CLOLE_RS21050

8. chromate transport out via proton antiport, EC 2.A.51.-.-
   H+ [extracellular space] + chromate [cytosol] <=> H+ [cytosol] + chromate [extracellular space]
   Genes: CLOLE_RS13455 and CLOLE_RS13450

9. oligopeptide-transporting ATPase, EC 3.6.3.23, 3.A.1.5.-
   H2O [cytosol] + ATP [cytosol] + Cys-Gly [extracellular space] => ADP [cytosol] + Phosphate [cytosol] + H+ [cytosol] + Cys-Gly [cytosol]
   Genes: (CLOLE_RS18965 and CLOLE_RS06705 and CLOLE_RS07445) or CLOLE_RS07435 or (CLOLE_RS06700 and CLOLE_RS07440 and CLOLE_RS18970) or CLOLE_RS18985 or (CLOLE_RS10415 and CLOLE_RS07450 and CLOLE_RS06685)

10. Ammonia transport via diffusion
   NH3 [extracellular space] <=> NH3 [cytosol]
   Genes: CLOLE_RS04450 and CLOLE_RS07795 and CLOLE_RS18560

11. hexanesulfonate transport via ABC system
   H2O [cytosol] + ATP [cytosol] + hexanesulfonate [extracellular space] => ADP [cytosol] + Phosphate [cytosol] + H+ [cytosol] + hexanesulfonate [cytosol]
   Genes: CLOLE_RS20230 and CLOLE_RS07190 and CLOLE_RS20235 and CLOLE_RS20225

12. oligopeptide-transporting ATPase, EC 3.6.3.23, 3.A.1.5.-
   H2O [cytosol] + ATP [cytosol] + Gly-Met [extracellular space] => ADP [cytosol] + Phosphate [cytosol] + H+ [cytosol] + Gly-Met [cytosol]
   Genes: (CLOLE_RS18965 and CLOLE_RS06705 and CLOLE_RS07445) or CLOLE_RS07435 or (CLOLE_RS06700 and CLOLE_RS18970 and CLOLE_RS07440) or CLOLE_RS18985 or (CLOLE_RS10415 and CLOLE_RS07450 and CLOLE_RS06685)

13. cytochrome oxidase bo3 (ubiquinol-8: 2.5 protons)
   0.5 O2 [cytosol] + 2.5 H+ [cytosol] + Ubiquinol-8 [cytosol] => H2O [cytosol] + 2.5 H+ [extracellular space] + Ubiquinone-8 [cytosol]
   Genes: CLOLE_RS20310

14. oligopeptide-transporting ATPase, EC 3.6.3.23, 3.A.1.5.-
   H2O [cytosol] + ATP [cytosol] + ala-L-asp-L [extracellular space] => ADP [cytosol] + Phosphate [cytosol] + H+ [cytosol] + ala-L-asp-L [cytosol]
   Genes: (CLOLE_RS18965 and CLOLE_RS06705 and CLOLE_RS07445) or CLOLE_RS07435 or (CLOLE_RS06700 and CLOLE_RS18970 and CLOLE_RS07440) or CLOLE_RS18985 or (CLOLE_RS10415 and CLOLE_RS07450 and CLOLE_RS06685)

15. Branched chain amino acid:H+ symporter (Isoleucine)
   H+ [extracellular space] + L-Isoleucine [extracellular space] <=> H+ [cytosol] + L-Isoleucine [cytosol]
   Genes: CLOLE_RS07755 or CLOLE_RS21050

16. melibiose transport in via symport
   H+ [extracellular space] + Melibiose [extracellular space] <=> H+ [cytosol] + Melibiose [cytosol]
   Genes: CLOLE_RS16610

17. Gly-Phe ABC transporters, EC 3.A.1.5.-
   H2O [cytosol] + ATP [cytosol] + Gly-Phe [extracellular space] => ADP [cytosol] + Phosphate [cytosol] + H+ [cytosol] + Gly-Phe [cytosol]
   Genes: (CLOLE_RS07445 and CLOLE_RS18965 and CLOLE_RS06705) or CLOLE_RS07435 or (CLOLE_RS06700 and CLOLE_RS07440 and CLOLE_RS18970) or CLOLE_RS18985 or (CLOLE_RS10415 and CLOLE_RS07450 and CLOLE_RS06685)

18. ferrichrome transport via ABC system
   H2O [cytosol] + ATP [cytosol] + Ferrichrome [extracellular space] => ADP [cytosol] + Phosphate [cytosol] + H+ [cytosol] + Ferrichrome [cytosol]
   Genes: CLOLE_RS06050 and CLOLE_RS06055

19. Gly-Cys ABC transporters, EC 3.A.1.5.-
   H2O [cytosol] + ATP [cytosol] + Gly-Cys [extracellular space] => ADP [cytosol] + Phosphate [cytosol] + H+ [cytosol] + Gly-Cys [cytosol]
   Genes: (CLOLE_RS18965 and CLOLE_RS06705 and CLOLE_RS07445) or CLOLE_RS07435 or (CLOLE_RS06700 and CLOLE_RS07440 and CLOLE_RS18970) or CLOLE_RS18985 or (CLOLE_RS10415 and CLOLE_RS07450 and CLOLE_RS06685)

20. Xanthine ion-coupled transport, EC 2.A.40.-.-
   H+ [extracellular space] + XAN [extracellular space] <=> H+ [cytosol] + XAN [cytosol]
   Genes: CLOLE_RS16075

21. oligopeptide-transporting ATPase, EC 3.6.3.23, 3.A.1.5.-
   H2O [cytosol] + ATP [cytosol] + Gly-Gln [extracellular space] => ADP [cytosol] + Phosphate [cytosol] + H+ [cytosol] + Gly-Gln [cytosol]
   Genes: (CLOLE_RS07445 and CLOLE_RS18965 and CLOLE_RS06705) or CLOLE_RS07435 or (CLOLE_RS06700 and CLOLE_RS18970 and CLOLE_RS07440) or CLOLE_RS18985 or (CLOLE_RS10415 and CLOLE_RS07450 and CLOLE_RS06685)

22. riboflavin transport in via proton symport
   H+ [extracellular space] + Riboflavin [extracellular space] <=> H+ [cytosol] + Riboflavin [cytosol]
   Genes: CLOLE_RS08245

23. iron (III) dicitrate transport via ABC system
   H2O [cytosol] + ATP [cytosol] + 2 Citrate [extracellular space] + fe3 [extracellular space] => ADP [cytosol] + Phosphate [cytosol] + H+ [cytosol] + 2 Citrate [cytosol] + fe3 [cytosol]
   Genes: CLOLE_RS02080

24. ATP phosphohydrolase (vitamin B12-importing), EC 3.6.3.33
   H2O [cytosol] + ATP [cytosol] + Vitamin B12r [extracellular space] => ADP [cytosol] + Phosphate [cytosol] + H+ [cytosol] + Vitamin B12r [cytosol]
   Genes: CLOLE_RS03545 and CLOLE_RS01035 and CLOLE_RS03555 and CLOLE_RS03550 and CLOLE_RS01040 and CLOLE_RS02075 and CLOLE_RS01030

25. cytosine transport in via proton symport
   H+ [extracellular space] + Cytosine [extracellular space] <=> H+ [cytosol] + Cytosine [cytosol]
   Genes: CLOLE_RS06650

26. monosaccharide-transporting ATPase, EC 3.6.3.17
   H2O [cytosol] + ATP [cytosol] + Thyminose [extracellular space] => ADP [cytosol] + Phosphate [cytosol] + H+ [cytosol] + Thyminose [cytosol]
   Genes: CLOLE_RS01915 and CLOLE_RS02790

27. Arsenate transporter
   Arsenate [cytosol] => Arsenate [extracellular space]
   Genes: CLOLE_RS08135

28. Gly-Try ABC transporters, EC 3.A.1.5.-
   H2O [cytosol] + ATP [cytosol] + Gly-Tyr [extracellular space] => ADP [cytosol] + Phosphate [cytosol] + H+ [cytosol] + Gly-Tyr [cytosol]
   Genes: (CLOLE_RS18965 and CLOLE_RS06705 and CLOLE_RS07445) or CLOLE_RS07435 or (CLOLE_RS06700 and CLOLE_RS18970 and CLOLE_RS07440) or CLOLE_RS18985 or (CLOLE_RS10415 and CLOLE_RS07450 and CLOLE_RS06685)

29. Proton sodium antiport
   H+ [cytosol] + Na+ [extracellular space] <=> H+ [extracellular space] + Na+ [cytosol]
   Genes: CLOLE_RS09975 or CLOLE_RS09975

30. cobalt transport in/out via permease (no H+)
   Co2+ [cytosol] <=> Co2+ [extracellular space]
   Genes: CLOLE_RS18370 and CLOLE_RS03185

31. L-methionine S-oxide transport via ABC system
   H2O [cytosol] + ATP [cytosol] + L-Methionine S-oxide [extracellular space] => ADP [cytosol] + Phosphate [cytosol] + H+ [cytosol] + L-Methionine S-oxide [cytosol]
   Genes: CLOLE_RS08105 and CLOLE_RS02120 and CLOLE_RS02115 and CLOLE_RS08110 and CLOLE_RS20875 and CLOLE_RS20880

32. oligopeptide-transporting ATPase, EC 3.6.3.23, 3.A.1.5.-
   H2O [cytosol] + ATP [cytosol] + Ala-Leu [extracellular space] => ADP [cytosol] + Phosphate [cytosol] + H+ [cytosol] + Ala-Leu [cytosol]
   Genes: (CLOLE_RS18965 and CLOLE_RS06705 and CLOLE_RS07445) or CLOLE_RS07435 or (CLOLE_RS06700 and CLOLE_RS18970 and CLOLE_RS07440) or CLOLE_RS18985 or (CLOLE_RS10415 and CLOLE_RS07450 and CLOLE_RS06685)

33. nitrate-transporting ATPase, EC 3.6.3.26, 7.3.2.e
   H2O [cytosol] + ATP [cytosol] + Nitrate [extracellular space] => ADP [cytosol] + Phosphate [cytosol] + H+ [cytosol] + Nitrate [cytosol]
   Genes: CLOLE_RS07180

34. ethanolamine transport in/out via proton symport, EC 2.A.3.5.-
   H+ [extracellular space] + Aminoethanol [extracellular space] <=> H+ [cytosol] + Aminoethanol [cytosol]
   Genes: CLOLE_RS02600 and CLOLE_RS20445

35. cysteate transport via ABC system
   H2O [cytosol] + ATP [cytosol] + L-Cysteate [extracellular space] => ADP [cytosol] + Phosphate [cytosol] + H+ [cytosol] + L-Cysteate [cytosol]
   Genes: CLOLE_RS20230 and CLOLE_RS07190 and CLOLE_RS20235 and CLOLE_RS20225

36. oligopeptide-transporting ATPase, EC 3.6.3.23
   H2O [cytosol] + ATP [cytosol] + gly-asp-L [extracellular space] => ADP [cytosol] + Phosphate [cytosol] + H+ [cytosol] + gly-asp-L [cytosol]
   Genes: (CLOLE_RS18965 and CLOLE_RS06705 and CLOLE_RS07445) or CLOLE_RS07435 or (CLOLE_RS06700 and CLOLE_RS18970 and CLOLE_RS07440) or CLOLE_RS18985 or (CLOLE_RS10415 and CLOLE_RS07450 and CLOLE_RS06685)

37. MOPS transport via ABC system
   H2O [cytosol] + ATP [cytosol] + MOPS [extracellular space] => ADP [cytosol] + Phosphate [cytosol] + H+ [cytosol] + MOPS [cytosol]
   Genes: CLOLE_RS07190 and CLOLE_RS20235 and CLOLE_RS20225 and CLOLE_RS20230

38. Hypoxanthine ion-coupled transport
   H+ [extracellular space] + HYXN [extracellular space] <=> H+ [cytosol] + HYXN [cytosol]
   Genes: CLOLE_RS16080 and CLOLE_RS08500

39. Dipeptide transport via ABC system (gly-pro-L), EC 3.A.1.5.-
   H2O [cytosol] + ATP [cytosol] + gly-pro-L [extracellular space] => ADP [cytosol] + Phosphate [cytosol] + H+ [cytosol] + gly-pro-L [cytosol]
   Genes: (CLOLE_RS18965 and CLOLE_RS06705 and CLOLE_RS07445) or CLOLE_RS07435 or (CLOLE_RS06700 and CLOLE_RS18970 and CLOLE_RS07440) or CLOLE_RS18985 or (CLOLE_RS10415 and CLOLE_RS07450 and CLOLE_RS06685)

40. sulfate transport in via proton symport, EC 2.A.53.-.-
   Sulfate [extracellular space] + H+ [extracellular space] <=> Sulfate [cytosol] + H+ [cytosol]
   Genes: CLOLE_RS10265 and CLOLE_RS21880

41. D-ribose transport out via ABC system, EC 3.A.1.2.-
   H2O [cytosol] + ATP [cytosol] + D-Ribose [cytosol] => ADP [cytosol] + Phosphate [cytosol] + H+ [cytosol] + D-Ribose [extracellular space]
   Genes: CLOLE_RS02790 and CLOLE_RS01915

42. Gly-Leu ABC transporters, EC 3.A.1.5.-
   H2O [cytosol] + ATP [cytosol] + Gly-Leu [extracellular space] => ADP [cytosol] + Phosphate [cytosol] + H+ [cytosol] + Gly-Leu [cytosol]
   Genes: (CLOLE_RS18965 and CLOLE_RS06705 and CLOLE_RS07445) or CLOLE_RS07435 or (CLOLE_RS06700 and CLOLE_RS07440 and CLOLE_RS18970) or CLOLE_RS18985 or (CLOLE_RS10415 and CLOLE_RS07450 and CLOLE_RS06685)

43. Biotin ABC transporter
   H2O [cytosol] + ATP [cytosol] + BIOT [extracellular space] => ADP [cytosol] + Phosphate [cytosol] + H+ [cytosol] + BIOT [cytosol]
   Genes: CLOLE_RS21150

44. O2 transport via diffusion
   O2 [extracellular space] <=> O2 [cytosol]

45. Vitamin ABC transport
   H2O [cytosol] + ATP [cytosol] + Vitamin B12 [extracellular space] => ADP [cytosol] + Phosphate [cytosol] + H+ [cytosol] + Vitamin B12 [cytosol]
   Genes: CLOLE_RS03545 and CLOLE_RS01035 and CLOLE_RS03555 and CLOLE_RS03550 and CLOLE_RS01040 and CLOLE_RS02075 and CLOLE_RS01030

46. Dipeptide transport via ABC system (gly-glu)
   H2O [cytosol] + ATP [cytosol] + gly-glu-L [extracellular space] => ADP [cytosol] + Phosphate [cytosol] + H+ [cytosol] + gly-glu-L [cytosol]
   Genes: (CLOLE_RS07445 and CLOLE_RS18965 and CLOLE_RS06705) or CLOLE_RS07435 or (CLOLE_RS06700 and CLOLE_RS18970 and CLOLE_RS07440) or CLOLE_RS18985 or (CLOLE_RS10415 and CLOLE_RS07450 and CLOLE_RS06685)

47. L-valine transport in via proton symport
   H+ [extracellular space] + L-Valine [extracellular space] <=> H+ [cytosol] + L-Valine [cytosol]
   Genes: CLOLE_RS07755 or CLOLE_RS21050

48. oligopeptide-transporting ATPase, EC 3.6.3.23, 3.A.1.5.-
   H2O [cytosol] + ATP [cytosol] + Ala-Gln [extracellular space] => ADP [cytosol] + Phosphate [cytosol] + H+ [cytosol] + Ala-Gln [cytosol]
   Genes: (CLOLE_RS18965 and CLOLE_RS06705 and CLOLE_RS07445) or CLOLE_RS07435 or (CLOLE_RS06700 and CLOLE_RS18970 and CLOLE_RS07440) or CLOLE_RS18985 or (CLOLE_RS10415 and CLOLE_RS07450 and CLOLE_RS06685)

49. Uracil permease, EC 2.A.40.-.-
   H+ [extracellular space] + Uracil [extracellular space] <=> H+ [cytosol] + Uracil [cytosol]
   Genes: CLOLE_RS09995

50. Dipeptide transport via ABC system (met-ala), EC 3.A.1.5.-
   H2O [cytosol] + ATP [cytosol] + met-L-ala-L [extracellular space] => ADP [cytosol] + Phosphate [cytosol] + H+ [cytosol] + met-L-ala-L [cytosol]
   Genes: (CLOLE_RS18965 and CLOLE_RS06705 and CLOLE_RS07445) or CLOLE_RS07435 or (CLOLE_RS06700 and CLOLE_RS07440 and CLOLE_RS18970) or CLOLE_RS18985 or (CLOLE_RS10415 and CLOLE_RS07450 and CLOLE_RS06685)

51. Dipeptide transport via ABC system (gly-asn), EC 3.A.1.5.-
   H2O [cytosol] + ATP [cytosol] + gly-asn-L [extracellular space] => ADP [cytosol] + Phosphate [cytosol] + H+ [cytosol] + gly-asn-L [cytosol]
   Genes: (CLOLE_RS18965 and CLOLE_RS06705 and CLOLE_RS07445) or CLOLE_RS07435 or (CLOLE_RS06700 and CLOLE_RS07440 and CLOLE_RS18970) or CLOLE_RS18985 or (CLOLE_RS10415 and CLOLE_RS07450 and CLOLE_RS06685)

52. oligopeptide-transporting ATPase, EC 3.6.3.23, 3.A.1.5.-
   H2O [cytosol] + ATP [cytosol] + Ala-His [extracellular space] => ADP [cytosol] + Phosphate [cytosol] + H+ [cytosol] + Ala-His [cytosol]
   Genes: (CLOLE_RS07445 and CLOLE_RS18965 and CLOLE_RS06705) or CLOLE_RS07435 or (CLOLE_RS06700 and CLOLE_RS18970 and CLOLE_RS07440) or CLOLE_RS18985 or (CLOLE_RS10415 and CLOLE_RS07450 and CLOLE_RS06685)

53. CO2 transporter via diffusion
   CO2 [extracellular space] <=> CO2 [cytosol]

54. chlorideion transport out via diffusion
   Cl- [extracellular space] => Cl- [cytosol]

55. transport of 4-hydroxybenzyl alcohol [extraorganism-cytosol](passive)
   4-Hydroxy-benzylalcohol [cytosol] => 4-Hydroxy-benzylalcohol [extracellular space]

56. Copper transport via ABC system
   H2O [cytosol] + ATP [cytosol] + Cu2+ [extracellular space] => ADP [cytosol] + Phosphate [cytosol] + Cu2+ [cytosol] + H+ [cytosol]
   Genes: CLOLE_RS19775 and CLOLE_RS11810 and CLOLE_RS18415 and CLOLE_RS12460 and CLOLE_RS06235

57. Copper-transporting ATPase, EC 3.6.3.-, 3.6.3.4, 3.A.3.-.-
   H2O [cytosol] + ATP [cytosol] + Cu2+ [cytosol] => ADP [cytosol] + Phosphate [cytosol] + Cu2+ [extracellular space] + H+ [cytosol]
   Genes: CLOLE_RS19775 and CLOLE_RS11810 and CLOLE_RS18415 and CLOLE_RS12460 and CLOLE_RS06235

58. Mg2+-importing ATPase, EC 3.6.3.2, 7.2.2.m
   H2O [cytosol] + ATP [cytosol] + Mg [extracellular space] => ADP [cytosol] + Phosphate [cytosol] + H+ [cytosol] + Mg [cytosol]

59. magnesium transport in/out via permease (no H+), EC 1.A.35.-.-
   Mg [cytosol] <=> Mg [extracellular space]
   Genes: CLOLE_RS18370 and CLOLE_RS03185

Genes: CLOLE_RS08105, CLOLE_RS02120, CLOLE_RS02115, CLOLE_RS08110, CLOLE_RS20875, CLOLE_RS20880, CLOLE_RS19775, CLOLE_RS11810, CLOLE_RS18415, CLOLE_RS12460, CLOLE_RS06235, CLOLE_RS07445, CLOLE_RS18965, CLOLE_RS06705, CLOLE_RS07435, CLOLE_RS06700, CLOLE_RS07440, CLOLE_RS18970, CLOLE_RS18985, CLOLE_RS10415, CLOLE_RS07450, CLOLE_RS06685, CLOLE_RS14865, CLOLE_RS14860, CLOLE_RS19665, CLOLE_RS07755, CLOLE_RS21050, CLOLE_RS13455, CLOLE_RS13450, CLOLE_RS04450, CLOLE_RS07795, CLOLE_RS18560, CLOLE_RS20230, CLOLE_RS07190, CLOLE_RS20235, CLOLE_RS20225, CLOLE_RS20310, CLOLE_RS16610, CLOLE_RS06050, CLOLE_RS06055, CLOLE_RS16075, CLOLE_RS08245, CLOLE_RS02080, CLOLE_RS03545, CLOLE_RS01035, CLOLE_RS03555, CLOLE_RS03550, CLOLE_RS01040, CLOLE_RS02075, CLOLE_RS01030, CLOLE_RS06650, CLOLE_RS01915, CLOLE_RS02790, CLOLE_RS08135, CLOLE_RS09975, CLOLE_RS18370, CLOLE_RS03185, CLOLE_RS07180, CLOLE_RS02600, CLOLE_RS20445, CLOLE_RS16080, CLOLE_RS08500, CLOLE_RS10265, CLOLE_RS21880, CLOLE_RS21150, CLOLE_RS09995

Subsystem: Transport